Organism: Mus musculus
Category: Metabolic

Summary
A triglyceride (TG, triacylglycerol, TAG, or triacylglyceride) is an ester derived from glycerol and three fatty acids. Triglycerides are the main constituents of body fat in humans and other animals, as well as vegetable fat. They are also present in the blood to enable the bidirectional transference of adipose fat and blood glucose from the liver, and are a major component of human skin oils (Wikipedia). De novo biosynthesis of triglycerides is also known as the phosphatidic acid pathway, and it is mainly associated with the liver and adipose tissue. All membrane-localized enzymes are coloured dark green in the image. First, dihydroxyacetone phosphate (or glycerone phosphate) from glycolysis is used by the cytosolic enzyme glycerol-3-phosphate dehydrogenase [NAD(+)] to synthesize sn-glycerol 3-phosphate. Second, the mitochondrial outer membrane enzyme glycerol-3-phosphate acyltransferase esterifies an acyl-group to the sn-1 position of sn-glycerol 3-phosphate to form 1-acyl-sn-glycerol 3-phosphate (lysophosphatidic acid or LPA). The next three steps are localized to the endoplasmic reticulum membrane. The enzyme 1-acyl-sn-glycerol-3-phosphate acyltransferase converts LPA into phosphatidic acid (1,2-diacyl-sn-glycerol 3-phosphate) by esterifying an acyl-group to the sn-2 position of the glycerol backbone. Next, magnesium-dependent phosphatidate phosphatase catalyzes the conversion of phosphatidic acid into diacylglycerol. Last, the enzyme diacylglycerol O-acyltransferase synthesizes triacylglycerol from diacylglycerol and a fatty acyl-CoA.

Reactions and transport
1. NADH + Dihydroxyacetone phosphate + Hydrogen Ion => NAD + Glycerol 3-phosphate; catalyst: Glycerol-3-phosphate dehydrogenase [NAD(+)], cytoplasmic (Gpd1)
2. Dihomo-gamma-Linolenoyl-CoA + Glycerol 3-phosphate => Coenzyme A + LPA(20:3(8Z,11Z,14Z)/0:0); catalyst: Glycerol-3-phosphate acyltransferase 1, mitochondrial (Gpam)
3. Transport: LPA(20:3(8Z,11Z,14Z)/0:0) [Mitochondrial Outer Membrane] => LPA(20:3(8Z,11Z,14Z)/0:0) [Endoplasmic Reticulum Membrane]
4. LPA(20:3(8Z,11Z,14Z)/0:0) + Erucoyl-CoA => Coenzyme A + PA(20:3(8Z,11Z,14Z)/22:1(13Z)); catalyst: 1-acyl-sn-glycerol-3-phosphate acyltransferase beta (Agpat2)
5. Water + PA(20:3(8Z,11Z,14Z)/22:1(13Z)) => DG(20:3(8Z,11Z,14Z)/22:1(13Z)/0:0) + Phosphate; catalyst: Phosphatidate phosphatase LPIN1 (Lpin1)
6. DG(20:3(8Z,11Z,14Z)/22:1(13Z)/0:0) + Docosahexaenoyl-CoA => Coenzyme A + TG(20:3(8Z,11Z,14Z)/22:1(13Z)/22:6(4Z,7Z,10Z,13Z,16Z,19Z)); catalyst: Diacylglycerol O-acyltransferase 1 (Dgat1)

Linked pathways
Glycolysis via Dihydroxyacetone phosphate

Proteins
Diacylglycerol O-acyltransferase 1 (Dgat1, Q9Z2A7); Glycerol-3-phosphate acyltransferase 1, mitochondrial (Gpam, Q61586); Phosphatidate phosphatase LPIN1 (Lpin1, Q91ZP3); 1-acyl-sn-glycerol-3-phosphate acyltransferase beta (Agpat2, Q8K3K7); Glycerol-3-phosphate dehydrogenase [NAD(+)], cytoplasmic (Gpd1, P13707)

Metabolites
Coenzyme A; DG(20:3(8Z,11Z,14Z)/22:1(13Z)/0:0); Dihomo-gamma-Linolenoyl-CoA; Dihydroxyacetone phosphate; Docosahexaenoyl-CoA; Erucoyl-CoA; Glycerol 3-phosphate; Hydrogen Ion; LPA(20:3(8Z,11Z,14Z)/0:0); NAD; NADH; PA(20:3(8Z,11Z,14Z)/22:1(13Z)); Phosphate; TG(20:3(8Z,11Z,14Z)/22:1(13Z)/22:6(4Z,7Z,10Z,13Z,16Z,19Z)); Water

Pathway: De Novo Triacylglycerol Biosynthesis TG(20:3(8Z,11Z,14Z)/22:1(13Z)/22:6(4Z,7Z,10Z,13Z,16Z,19Z)) (SMP0068009, PW069019)